Pantothenate and CoA biosynthesis in Helicobacter pylori PeCan18
Subsystem of 1163742.3 (emmamglass/PATHGENN), a genome-scale metabolic model of Helicobacter pylori PeCan18. It holds 10 reactions and 7 genes.
The model file names no subsystems; reactions are grouped by the subsystem or pathway that their identifiers have in BiGG, VMH, KEGG or MetaCyc, so a group may be only a fragment of its pathway.
Gene identifiers with a prefix, such as hca:HPPC18_01670, appear to be sequence matches in KEGG and can belong to other species.

1. 2,3-Dihydroxy-3-Methylbutanoate:Nadp+ Oxidoreductase (Isomerizing), EC 1.1.1.86
   ALCTT + NADPH + H+ ⇌ 2,3-Dihydroxy-isovalerate + NADP  (cytosol)
   Genes: hca:HPPC18_01670

2. 3-CH3-2-OXOBUTANOATE-OH-CH3-XFER-RXN, EC 2.1.2.11
   H2O + 3-Methyl-2-oxobutanoate + 5-10-Methylenetetrahydrofolate ⇌ 2-Dehydropantoate + Tetrahydrofolate  (cytosol)
   Genes: hca:HPPC18_01940

3. ATP:pantothenate 4'-phosphotransferase, EC 2.7.1.33, 2.7.1.34
   Pantetheine + ATP ⇌ Phosphopantetheine + ADP + H+  (cytosol)
   Genes: hca:HPPC18_04240

4. Pantetheine-Phosphate Adenylyltransferase, EC 2.7.7.3
   ATP + Phosphopantetheine → Dephospho-CoA + PPi  (cytosol)
   Genes: hca:HPPC18_07220

5. Dephospho-Coa Kinase, EC 2.7.1.24
   ATP + Dephospho-CoA → ADP + CoA + H+  (cytosol)
   Genes: hca:HPPC18_04105

6. ATP:pantothenate 4'-phosphotransferase, EC 2.7.1.33
   ATP + PAN ⇌ ADP + H+ + 4-phosphopantothenate  (cytosol)
   Genes: hca:HPPC18_04240

7. (R)-4'-Phosphopantothenate:L-Cysteine Ligase, EC 6.3.2.5
   4-phosphopantothenate + L-Cysteine + CTP → PPi + CMP + 2 H+ + (R)-4'-Phosphopantothenoyl-L-cysteine  (cytosol)
   Genes: hca:HPPC18_04150

8. N-[(R)-4'-Phosphopantothenoyl]-L-cysteine carboxy-lyase, EC 4.1.1.36
   (R)-4'-Phosphopantothenoyl-L-cysteine + H+ → Phosphopantetheine + CO2  (cytosol)
   Genes: hca:HPPC18_04150

9. ATP:pantothenate 4'-phosphotransferase, EC 2.7.1.33
   N-Pantothenoylcysteine + ATP ⇌ ADP + H+ + (R)-4'-Phosphopantothenoyl-L-cysteine  (cytosol)
   Genes: hca:HPPC18_04240

10. CoA:apo-[acyl-carrier-protein] pantetheinephosphotransferase, EC 2.7.8.-, 2.7.8.7
   apo-ACP + CoA ⇌ Adenosine 3-5-bisphosphate + ACP  (cytosol)
   Genes: hca:HPPC18_03990

Genes: hca:HPPC18_04150, hca:HPPC18_01670, hca:HPPC18_07220, hca:HPPC18_04105, hca:HPPC18_01940, hca:HPPC18_04240, hca:HPPC18_03990